Xenobiotics metabolism in Bacillus cereus BAG1X2 1
Subsystem of AGORA2 Bacillus cereus BAG1X2 1, a genome-scale metabolic model of Bacillus cereus BAG1X2 1, version 2.01. It holds 41 reactions and 50 genes.

reaction | equation | compartment | EC | gene rule | PMID
alcophosphamide:NAD+ oxidoreductase | Aldophosphamide + H+ + NADH <-> Alcophosphamide + NAD+ | cytosol | - | ICI_RS10350 or ICI_RS20905 or ICI_RS12390 or WP_016082760.1 or WP_016081417.1 or ICI_RS28560 | -
benzene-1,4-dicarboxylate, NADH:oxygen oxidoreductase | 1,4-Benzenedicarboxylic acid + H+ + NADH + O2 -> (3S,4R)-3,4-Dihydroxycyclohexa-1,5-diene-1,4-dicarboxylate + NAD+ | cytosol | - | WP_016082300.1 | -
2-carboxybenzaldehyde dehydrogenase | H2O + NAD+ + o-Formylbenzoic acid <-> 2 H+ + NADH + Phthalate | cytosol | - | WP_016080543.1 or ICI_RS11030 or WP_016081670.1 or ICI_RS17955 | -
Cycloeucalenol lyase (cyclopropane-decyclizing) | Cycloeucalenol <-> Obtusifoliol | cytosol | - | WP_016082031.1 | -
Cyclohexylamine:oxygen oxidoreductase (deaminating) | Cyclohexylamine + H2O + O2 -> Cyclohexanone + Hydrogen peroxide + Ammonium | cytosol | - | WP_016080189.1 or ICI_RS21215 | -
cyclohexane-1,2-dione acylhydrolase (decyclizing) | 6-Oxohexanoate + H+ <-> Cyclohexan-1,2-dione + H2O | cytosol | - | WP_016083963.1 or ICI_RS00730 | -
Acetyl-CoA:chloramphenicol O3-acetyltransferase | Acetyl-CoA + Chloramphenicol <-> Chloramphenicol 3-acetate + CoA | cytosol | - | ICI_RS22685 or WP_016080010.1 | -
cis-3-Chloro-2-propene-1-ol:NAD+ oxidoreductase | cis-3-Chloro-2-propene-1-ol + NAD+ <-> cis-3-Chloroallyl aldehyde + H+ + NADH | cytosol | - | ICI_RS10350 or ICI_RS28560 or WP_016081417.1 or WP_016082760.1 or ICI_RS12390 or ICI_RS20905 | -
Cyromazine hydrolase | Cyclopropylmelamine + H2O + H+ <-> N-Cyclopropylammeline + Ammonium | cytosol | - | ICI_RS20690 | -
N-Cyclopropylammeline Hydrolase | N-Cyclopropylammeline + H2O + H+ <-> N-Cyclopropylammelide + Ammonium | cytosol | - | ICI_RS20690 | -
N-Cyclopropylammelide Hydrolase | N-Cyclopropylammelide + H2O + H+ <-> Cyanuric acid + Cyclopropylamine | cytosol | - | ICI_RS20690 | -
Malonyl-CoA:3,4-dichloroaniline N-malonyltransferase | 3,4-Dichloroaniline + Malonyl-CoA <-> N-(3,4-Dichlorophenyl)-malonamate + CoA | cytosol | - | WP_016081868.1 or ICI_RS16260 or WP_016081363.1 or WP_016080780.1 | -
Dichloromethane chloride-lyase (chloride-hydrolysing) | Dichloromethane + H2O <-> 2 Hydrochloric Acid + formaldehyde | cytosol | - | ICI_RS05255 | -
formaldehyde:NAD+ oxidoreductase (mycothiol-formylating) | formaldehyde + Mycothiol + NAD+ <-> H+ + NADH + S-Formylmycothiol | cytosol | - | WP_016081670.1 or WP_016080543.1 or ICI_RS11030 or ICI_RS17955 | -
5,6-dihydro-5-fluorouracil amidohydrolase | 5,6-Dihydro-5-fluorouracil + H2O <-> alpha-Fluoro-beta-ureidopropionic acid + H+ | cytosol | - | ICI_RS14865 or ICI_RS16040 or ICI_RS10205 | -
Diisopropyl-fluorophosphate fluorohydrolase | H2O + Isoflurophate <-> Diisopropyl phosphate + 2 H+ + Hydrogen fluoride | cytosol | - | WP_016080856.1 | -
5-deoxy-5-fluorocytidine aminohydrolase | 5-Deoxy-5-fluorocytidine + H2O + H+ <-> 5-Deoxy-5-fluorouridine + Ammonium | cytosol | - | ICI_RS19970 | -
S-adenosyl-L-methionine:erythromycin-D 3-O-methyltransferase | S-Adenosyl-L-homocysteine + Erythromycin B + H+ <-> S-Adenosyl-L-methionine + Erythromycin D | cytosol | - | WP_016082457.1 or ICI_RS05305 | -
S-adenosyl-L-methionine:erythromycin-C 3-O-methyltransferase | S-Adenosyl-L-homocysteine + Erythromycin A + H+ <-> S-Adenosyl-L-methionine + Erythromycin C | cytosol | - | WP_016082457.1 or ICI_RS05305 | -
ATP:5-fluorodeoxyuridine 5-phosphotransferase | 5-Fluorodeoxyuridine + ATP <-> 5-Fluorodeoxyuridine monophosphate + ADP | cytosol | - | WP_016082320.1 | -
5-fluorouridine monophosphate:diphosphate phospho-alpha-D-ribosyl-transferase | 5-Fluorouracil + H+ + 5-Phospho-alpha-D-ribose 1-diphosphate <-> 5-Fluorouridine monophosphate + Diphosphate | cytosol | - | WP_016083738.1 or ICI_RS01105 | -
ATP:guanidinoethyyl-methyl-phosphate phosphotransferase | ATP + Guanidinoethyl methyl phosphate <-> ADP + H+ + N-Phosphoguanidinoethyl methyl phosphate | cytosol | - | ICI_RS19005 | -
2-hydroxybiphenyl-2-sulfinate sulfohydrolase | H2O + 2-(2-Hydroxyphenyl)benzenesulfinate <-> 2-Hydroxybiphenyl + H+ + Sulfite | cytosol | - | WP_029443163.1 or ICI_RS19120 | -
Trichloroethanol:NAD+ Oxidoreductase | Chloral Hydrate + H+ + NADH -> Trichloroethanol + H2O + NAD+ | cytosol | 1.1.1.1 | ICI_RS10350 or WP_016081417.1 or ICI_RS28560 or ICI_RS20905 or ICI_RS12390 or WP_016082760.1 | -
4-Hydroxymethylsalicylaldehyde: NAD+ Oxidoreductase | 2-Hydroxy-4-hydroxymethyl-benzaldehyde + H2O + NAD+ <-> 4-Hydroxymethylsalicylate + 2 H+ + NADH | cytosol | - | WP_016081670.1 or WP_016080543.1 or ICI_RS11030 or ICI_RS17955 | -
1-Hydroxy-2-naphthaldehyde: NAD+ Oxidoreductase | 1-Hydroxy-2-naphthaldehyde + H2O + NAD+ <-> 1-Hydroxy-2-naphthoate + 2 H+ + NADH | cytosol | - | ICI_RS17955 or WP_016081670.1 or WP_016080543.1 or ICI_RS11030 | -
4-hydroxy-5-phenyltetrahydro-1,3-oxazin-2-one:NAD+ oxidoreductase | 4-Hydroxy-5-phenyltetrahydro-1,3-oxazin-2-one + NAD+ <-> 5-Phenyl-1,3-oxazinane-2,4-dione + H+ + NADH | cytosol | - | WP_016082760.1 or ICI_RS20905 or ICI_RS12390 or ICI_RS28560 or WP_016081417.1 or ICI_RS10350 | -
Isopenicillin N epimerase?è | Isopenicillin N <-> Penicillin N | cytosol | - | WP_016081266.1 or WP_000868676.1 or WP_016081265.1 | -
ATP:5-methyldeoxycytidine-5-phosphate phosphotransferase | ATP + Deoxy-5-methylcytidylate <-> 5-Methyldeoxycytidine diphosphate + ADP | cytosol | - | WP_000042669.1 or WP_001248059.1 | -
3-Methylsalicylaldehyde: NAD+ Oxidoreductase | H2O + 2-Hydroxy-3-methylbenzaldehyde + NAD+ <-> 3-Methylsalicylate + 2 H+ + NADH | cytosol | - | ICI_RS17955 or WP_016080543.1 or ICI_RS11030 or WP_016081670.1 | -
1-Naphthaldehyde: NAD+ Oxidoreductase | 1-Naphthaldehyde + H2O + NAD+ <-> alpha-Naphthoic acid + 2 H+ + NADH | cytosol | - | ICI_RS11030 or WP_016080543.1 or WP_016081670.1 or ICI_RS17955 | -
2-Naphthaldehyde: NAD+ Oxidoreductase | 2-Naphthaldehyde + H2O + NAD+ <-> beta-Naphthoic acid + 2 H+ + NADH | cytosol | - | ICI_RS17955 or WP_016081670.1 or WP_016080543.1 or ICI_RS11030 | -
Penicillin hydrolase | H2O + Penicillin <-> H+ + Penicilloic acid | cytosol | - | ICI_RS14865 or ICI_RS10205 or ICI_RS16040 | -
Penicillin G Hydrolase | H2O + Penicillin G -> Benzylpenicilloic acid + H+ | cytosol | - | ICI_RS14865 or ICI_RS10205 or ICI_RS16040 | -
Paraoxon Hydrolase | H2O + Paraoxon <-> 4-nitrophenolate + Diethylphosphoric acid + H+ | cytosol | - | WP_016082378.1 or ICI_RS05870 | -
Parathion Hydrolase | H2O + Parathion <-> 4-nitrophenolate + Diethylthiophosphoric acid + H+ | cytosol | - | WP_016082378.1 or ICI_RS05870 | -
2-phenyl-1,3-propanediol monocarbamate:NAD+ oxidoreductase | 2-Phenyl-1,3-propanediol monocarbamate + NAD+ <-> 3-Carbamoyl-2-phenylpropionaldehyde + H+ + NADH | cytosol | - | ICI_RS20905 or ICI_RS12390 or WP_016082760.1 or WP_016081417.1 or ICI_RS28560 or ICI_RS10350 | -
ATP:streptomycin 6-phosphotransferase | ATP + Streptomycin <-> ADP + Streptomycin 6-phosphate | cytosol | - | ICI_RS26515 or ICI_RS26520 | -
trans-3-Chloro-2-propene-1-ol:NAD+ oxidoreductase | NAD+ + trans-3-Chloro-2-propene-1-ol <-> H+ + NADH + trans-3-Chloroallyl aldehyde | cytosol | - | ICI_RS10350 or ICI_RS28560 or WP_016081417.1 or WP_016082760.1 or ICI_RS12390 or ICI_RS20905 | -
6-thioinosine 5-monophosphate:NAD+ oxidoreductase | 6-Thioinosine 5-monophosphate + H2O + NAD+ <-> 6-Thioxanthine 5-monophosphate + H+ + NADH | cytosol | - | WP_000264089.1 | -
ATP:viomycin O-phosphotransferase | ATP + Viomycin <-> ADP + H+ + O-Phosphoviomycin | cytosol | - | WP_000977679.1 or WP_000715464.1 or ICI_RS20570 | -

Genes: ICI_RS10350, ICI_RS20905, ICI_RS12390, WP_016082760.1, WP_016081417.1, ICI_RS28560, WP_016082300.1, WP_016080543.1, ICI_RS11030, WP_016081670.1, ICI_RS17955, WP_016082031.1, WP_016080189.1, ICI_RS21215, WP_016083963.1, ICI_RS00730, ICI_RS22685, WP_016080010.1, ICI_RS20690, WP_016081868.1, ICI_RS16260, WP_016081363.1, WP_016080780.1, ICI_RS05255, ICI_RS14865, ICI_RS16040, ICI_RS10205, WP_016080856.1, ICI_RS19970, WP_016082457.1, ICI_RS05305, WP_016082320.1, WP_016083738.1, ICI_RS01105, ICI_RS19005, WP_029443163.1, ICI_RS19120, WP_016081266.1, WP_000868676.1, WP_016081265.1, WP_000042669.1, WP_001248059.1, WP_016082378.1, ICI_RS05870, ICI_RS26515, ICI_RS26520, WP_000264089.1, WP_000977679.1, WP_000715464.1, ICI_RS20570